One subsystem of models (egreen18/LrGG_GEM), a genome-scale metabolic model of an organism or community that the file does not name: 8 reactions and 9 genes.
The model file names no subsystems; reactions are grouped by the subsystem or pathway that their identifiers have in BiGG, VMH, KEGG or MetaCyc, so a group may be only a fragment of its pathway.

1. 5-Amino-2-oxopentanoate:2-oxoglutarate aminotransferase, EC 2.6.1.9
   2-Oxoglutarate + L-histidinol-phosphate ⇌ L-Glutamate + imidazole acetol-phosphate  (cytosol)
   Genes: G_LGG_RS06880 and G_LGG_RS06930
   KEGG R03243; MetaNetX MNXR95852

2. 1-(5-phospho-D-ribosyl)-ATP:diphosphate phospho-alpha-D-ribosyl-transferase, EC 2.4.2.17
   PRPP + ATP → PPi + H+ + Phosphoribosyl-ATP  (cytosol)
   Genes: G_LGG_RS06920 or G_LGG_RS06925
   KEGG R01071; MetaNetX MNXR96132, MNXR139023

3. Phosphoribosyl-ATP pyrophosphohydrolase, EC 3.6.1.31
   H2O + Phosphoribosyl-ATP → PPi + 2 H+ + Phosphoribosyl-AMP  (cytosol)
   Genes: G_LGG_RS06885 and G_LGG_RS06890
   KEGG R04035; MetaNetX MNXR139237, MNXR103155

4. 1-(5-phospho-D-ribosyl)-AMP 1,6-hydrolase, EC 3.5.4.19
   H2O + Phosphoribosyl-AMP ⇌ phosphoribosylformiminoaicar-phosphate  (cytosol)
   Genes: G_LGG_RS06885 and G_LGG_RS06890
   KEGG R04037; MetaNetX MNXR103154

5. L-Histidinol-phosphate phosphohydrolase, EC 3.1.3.15
   H2O + L-histidinol-phosphate → Phosphate + L-Histidinol  (cytosol)
   Genes: G_LGG_RS05860
   KEGG R03013; MetaNetX MNXR100642

6. L-Histidinol:NAD+ oxidoreductase, EC 1.1.1.23
   NAD + L-Histidinol ⇌ H+ + NADH + L-Histidinal  (cytosol)
   Genes: G_LGG_RS06915
   KEGG R03012; MetaNetX MNXR107887

7. L-Histidinal:NAD+ oxidoreductase, EC 1.1.1.23
   H2O + NAD + L-Histidinal → 2 H+ + NADH + L-Histidine  (cytosol)
   Genes: G_LGG_RS06915
   KEGG R01163; MetaNetX MNXR106847

8. D-erythro-1-(Imidazol-4-yl)glycerol 3-phosphate hydro-lyase, EC 4.2.1.19
   D-erythro-imidazol-glycerol-phosphate → H2O + imidazole acetol-phosphate  (cytosol)
   Genes: G_LGG_RS06910
   KEGG R03457; MetaNetX MNXR100813

Genes: G_LGG_RS06880, G_LGG_RS06930, G_LGG_RS06920, G_LGG_RS06925, G_LGG_RS05860, G_LGG_RS06915, G_LGG_RS06885, G_LGG_RS06890, G_LGG_RS06910

Subsystem: Histidine metabolism